One subsystem of agita_genomic (mishakula-group/Dechloromonas_agitata_GSM), a genome-scale metabolic model of an organism or community that the file does not name: 5 reactions and 3 genes.

1. putrescine:2-oxoglutarate aminotransferase, EC 2.6.1.82
   2-Oxoglutarate-c0 + Putrescine-c0 -> L-Glutamate-c0 + 4-Aminobutanal-c0  (cytosol)
   Genes: NZ_KI912532_1_2079632_2080759

2. 4-aminobutanal:NAD+ 1-oxidoreductase, EC 1.2.1.3, 1.1.1.70
   H2O-c0 + NAD-c0 + 4-Aminobutanal-c0 -> 2 H+-c0 + NADH-c0 + GABA-c0  (cytosol)
   Genes: NZ_KI912532_1_1338042_1336603 or NZ_KI912532_1_1972421_1970919

3. 3-aminopropanal:NAD+ oxidoreductase, EC 1.2.1.5
   2 H+-c0 + NADH-c0 + beta-Alanine-c0 <-> H2O-c0 + NAD-c0 + 3-Aminopropanal-c0  (cytosol)
   Genes: NZ_KI912532_1_1338042_1336603 or NZ_KI912532_1_1972421_1970919

4. R07408, EC 2.6.1.82
   4-Aminobutanal-c0 <-> H2O-c0 + 1-Pyrroline-c0  (cytosol)
   Genes: NZ_KI912532_1_2079632_2080759

5. 1-pyrroline dehydrogenase, EC 1.2.1.19, 1.5.1.35
   2 H2O-c0 + NAD-c0 + 1-Pyrroline-c0 -> 2 H+-c0 + NADH-c0 + GABA-c0  (cytosol)
   Genes: NZ_KI912532_1_1338042_1336603 or NZ_KI912532_1_1972421_1970919

Subsystem: putrescine degradation I